One subsystem of DatasetS2_GS_v3 (QCSB/FEM_GEM), a genome-scale metabolic model of Geobacter sulfurreducens PCA: 6 reactions and 6 genes.
The model file names no subsystems; reactions are grouped by the subsystem or pathway that their identifiers have in BiGG, VMH, KEGG or MetaCyc, so a group may be only a fragment of its pathway.

reaction | equation | compartment | EC | gene rule | PMID
alanine racemase | L-Alanine <-> D-Alanine | cytosol | 5.1.1.1 | GSU0606 | -
D-alanine-D-alanine ligase (reversible) | ATP + 2 D-Alanine <-> H+ + ADP + Phosphate + D-Alanyl-D-alanine | cytosol | - | GSU3066 | -
L-alanine transaminase | 2-Oxoglutarate + L-Alanine <-> L-Glutamate + Pyruvate | cytosol | 2.6.1.2 | GSU1242 | -
asparagine synthase (glutamine-hydrolysing) | H2O + ATP + L-Aspartate + L-Glutamine -> H+ + L-Glutamate + AMP + Diphosphate + L-Asparagine | cytosol | 6.3.5.4 | GSU1953 | -
L-aspartate oxidase | L-Aspartate + Nicotinamide adenine dinucleotide -> 2 H+ + Nicotinamide adenine dinucleotide - reduced + Iminoaspartate | cytosol | 1.4.3.16, 1.4.3.2 | GSU1827 | -
L-aspartase | L-Aspartate -> Fumarate + Ammonium | cytosol | 4.3.1.1 | GSU0479 | -

Subsystem: Alanine and Aspartate Metabolism